AGORA2 Clostridioides difficile QCD 23m63: Purine synthesis
Organism: Clostridioides difficile QCD 23m63
11 reactions and 13 genes.

1. adenylsuccinate lyase (ADSL1r), EC 4.3.2.2
   N6-(1,2-Dicarboxyethyl)-AMP <=> AMP + Fumarate  (cytosol)
   Genes: (WP_003419557.1 or QAE_RS0206540) or (WP_003419557.1 or QAE_RS0206540)

2. adenylosuccinate lyase (ADSL2r), EC 4.3.2.2
   (S)-2-[5-Amino-1-(5-phospho-D-ribosyl)imidazole-4-carboxamido]succinate <=> 5-Amino-1-(5-Phospho-D-ribosyl)imidazole-4-carboxamide + Fumarate  (cytosol)
   Genes: (WP_003419557.1 or QAE_RS0206540) or (QAE_RS0206540 or WP_003419557.1)

3. Phosphoribosylaminoimidazolecarboxamide Formyltransferase (AICART), EC 2.1.2.3
   10-Formyltetrahydrofolate + 5-Amino-1-(5-Phospho-D-ribosyl)imidazole-4-carboxamide <=> 5-Formamido-1-(5-phospho-D-ribosyl)imidazole-4-carboxamide + 5,6,7,8-Tetrahydrofolate  (cytosol)
   Genes: 499174.4.152_12.peg or 499174.4.3207_12.peg

4. IMP Cyclohydrolase (IMPC), EC 2.1.2.3, 3.5.4.10
   Water + IMP <=> 5-Formamido-1-(5-phospho-D-ribosyl)imidazole-4-carboxamide  (cytosol)
   Genes: 499174.4.3207_12.peg

5. Glutamine Phosphoribosyldiphosphate Amidotransferase (GLUPRT), EC 2.4.2.14
   L-glutamine + Water + 5-Phospho-alpha-D-ribose 1-diphosphate => L-glutamate + Diphosphate + 5-Phospho-beta-D-ribosylamine  (cytosol)
   Genes: 499174.4.3204.peg

6. phosphoribosylglycinamide synthetase (PRAGS), EC 6.3.4.13
   ATP + Glycine + 5-Phospho-beta-D-ribosylamine => ADP + N1-(5-Phospho-D-ribosyl)glycinamide + proton + hydrogenphosphate  (cytosol)
   Genes: 499174.4.3208.peg

7. phosphoribosylglycinamide formyltransferase, irreversible (GARFTi), EC 2.1.2.2
   10-Formyltetrahydrofolate + N1-(5-Phospho-D-ribosyl)glycinamide => N2-Formyl-N1-(5-phospho-D-ribosyl)glycinamide + proton + 5,6,7,8-Tetrahydrofolate  (cytosol)
   Genes: 499174.4.3206_3.peg

8. Phosphoribosylformylglycinamidine Synthase (PRFGS), EC 6.3.5.3
   ATP + N2-Formyl-N1-(5-phospho-D-ribosyl)glycinamide + L-glutamine + Water => ADP + 2-(Formamido)-N1-(5-phospho-D-ribosyl)acetamidine + L-glutamate + proton + hydrogenphosphate  (cytosol)
   Genes: 499174.4.3209_5_6.peg or 499174.4.3209_5_6.peg

9. phosphoribosylaminoimidazole synthase (PRAIS), EC 6.3.3.1
   ATP + 2-(Formamido)-N1-(5-phospho-D-ribosyl)acetamidine => ADP + 5-amino-1-(5-phospho-D-ribosyl)imidazole + 2 proton + hydrogenphosphate  (cytosol)
   Genes: 499174.4.3205_8.peg

10. Phosphoribosylaminoimidazole carboxylase (AIRC4), EC 4.1.1.21
   5-amino-1-(5-phospho-D-ribosyl)imidazole + ATP + Bicarbonate => 5-amino-1-(5-phospho-D-ribosyl)imidazole-4-carboxylate + ADP + proton + hydrogenphosphate  (cytosol)
   Genes: 499174.4.3202_22.peg or 499174.4.3233_9.peg

11. phosphoribosylaminoimidazolesuccinocarboxamide synthase (PRASCSi), EC 6.3.2.6
   5-amino-1-(5-phospho-D-ribosyl)imidazole-4-carboxylate + L-aspartate + ATP => (S)-2-[5-Amino-1-(5-phospho-D-ribosyl)imidazole-4-carboxamido]succinate + ADP + proton + hydrogenphosphate  (cytosol)
   Genes: 499174.4.3203_10.peg or 499174.4.3421_10.peg

Genes: WP_003419557.1, QAE_RS0206540, 499174.4.152_12.peg, 499174.4.3207_12.peg, 499174.4.3202_22.peg, 499174.4.3233_9.peg, 499174.4.3206_3.peg, 499174.4.3204.peg, 499174.4.3208.peg, 499174.4.3205_8.peg, 499174.4.3203_10.peg, 499174.4.3421_10.peg, 499174.4.3209_5_6.peg